One subsystem of AGORA2 Acinetobacter baumannii OIFC110, a genome-scale metabolic model of Acinetobacter baumannii OIFC110, version 2.01: 15 reactions and 7 genes.

1. 8-amino-7-oxononanoate synthase, EC 2.3.1.47
   L-alanine + H+ + Pimeloyl-CoA <=> 8-Amino-7-oxononanoate + CO2 + CoA  (cytosol)

2. adenosylmethionine-8-amino-7-oxononanoate transaminase, EC 2.6.1.62
   8-Amino-7-oxononanoate + S-Adenosyl-L-methionine <=> S-Adenosyl-4-methylthio-2-oxobutanoate + 7,8-Diaminononanoate  (cytosol)
   Genes: 903910.3.2613.peg

3. dethiobiotin synthase, EC 6.3.3.3
   ATP + CO2 + 7,8-Diaminononanoate => ADP + Dethiobiotin + 3 H+ + phosphate  (cytosol)
   Genes: 903910.3.2616.peg

4. Biotin synthase, EC 2.8.1.6
   S-Adenosyl-L-methionine + Dethiobiotin + Sulfur => Biotin + 5-Deoxyadenosine + H+ + L-methionine  (cytosol)
   Genes: 903910.3.876.peg

5. biotin-carboxyl-carrier-protein:carbon-dioxide ligase (ADP-forming)
   Holocarboxylase (biotin covalent bound to Lys residue of apoC) + ATP + Bicarbonate => ADP + Carboxybiotin-carboxyl-carrier protein + H+ + phosphate  (cytosol)
   Genes: (ACIN5110_RS22520 or ACIN5110_RS20840) and (ACIN5110_RS20835 or ACIN5110_RS22520) and unknown genes

6. Malonyl-CoA methyltransferase BioC, EC 2.1.1.197
   S-Adenosyl-L-methionine + Malonyl-CoA => S-Adenosyl-L-homocysteine + Malonyl-CoA methyl ester  (cytosol)

7. Malonyl-CoA condensation catalyzed by FabH
   H+ + Malonyl-[acyl-carrier protein] + Malonyl-CoA methyl ester => 3-ketoglutaryl-ACP methyl ester + CO2 + CoA  (cytosol)

8. 3-ketoacyl-ACP-reductase (FabG)
   3-ketoglutaryl-ACP methyl ester + H+ + NADPH => 3-hydroxyglutaryl-ACP methyl ester + NADP+  (cytosol)

9. 3-hydroxyacyl-ACP-dehydratase (FabZ)
   3-hydroxyglutaryl-ACP methyl ester => Enoylglutaryl-ACP methyl ester + H2O  (cytosol)

10. Enoyl-ACP-reductase (FabI)
   Enoylglutaryl-ACP methyl ester + H+ + NADPH => Glutaryl-ACP methyl ester + NADP+  (cytosol)

11. Glutaryl-ACP condensation catalyzed by FabB or FabF
   Glutaryl-ACP methyl ester + H+ + Malonyl-[acyl-carrier protein] => 3-ketopimeloyl-ACP methyl ester + acyl carrier protein + CO2  (cytosol)

12. 3-ketoacyl-ACP-reductase (FabG)
   3-ketopimeloyl-ACP methyl ester + H+ + NADPH => 3-hydroxypimeloyl-ACP methyl ester + NADP+  (cytosol)

13. 3-hydroxyacyl-ACP-dehydratase (FabZ)
   3-hydroxypimeloyl-ACP methyl ester => Enoylpimeloyl-ACP methyl ester + H2O  (cytosol)

14. Enoyl-ACP-reductase (FabI)
   Enoylpimeloyl-ACP methyl ester + H+ + NADPH => NADP+ + Pimeloyl-ACP methyl ester  (cytosol)

15. Cleavage of ester from pimeloyl-ACP methyl ester (BioH), EC 3.1.1.85
   H2O + Pimeloyl-ACP methyl ester => H+ + methanol + Pimeloyl-ACP  (cytosol)
   Genes: 903910.3.2612_6.peg

Subsystem: Biotin metabolism